GCF_022693485.1 (pascalaldo/bigg_models_data): Reactions with no subsystem
Organism: an organism or community that the file does not name
196 reactions and 8 genes.

1. AMP deaminase
   AMP + H2O → IMP + Ammonia  (cytosol)
   Genes: CLOINNGCF_022693485_21890

2. Anthranilate synthase (NH3)
   Chorismate + Ammonia → Anthranilate + H2O + Pyruvate  (cytosol)
   Genes: CLOINNGCF_022693485_21510

3. Pyruvate acetaldehydetransferase (decarboxylating)
   2 H+ + Pyruvate + Thiamine diphosphate → 2-(alpha-Hydroxyethyl)thiamine diphosphate + CO2  (cytosol)
   Genes: CLOINNGCF_022693485_13565

4. 2-aceto-2-hydroxybutanoate synthase
   2-(alpha-Hydroxyethyl)thiamine diphosphate + 2-Oxobutanoate → (S)-2-Aceto-2-hydroxybutanoate + H+ + Thiamine diphosphate  (cytosol)
   Genes: CLOINNGCF_022693485_13565

5. Biomass reaction
   0.000223 10-Formyltetrahydrofolate + 0.513689 L-Alanine + 0.000223 S-Adenosyl-L-methionine + 0.295792 L-Arginine + 0.241055 L-Asparagine + 0.241055 L-Aspartate + 54.1248 ATP + 0.005205 Calcium + 0.005205 Chloride + 0.000576 Coenzyme A + 0.0001 Co2+ + 0.133508 CTP + 0.000709 Copper + 0.09158 L-Cysteine + 0.026166 DATP + 0.027017 DCTP + 0.027017 DGTP + 0.026166 DTTP + 0.000223 Flavin adenine dinucleotide oxidized + 0.006715 Fe2+ + 0.007808 Iron (Fe3+) + 0.26316 L-Glutamine + 0.26316 L-Glutamate + 0.612638 Glycine + 0.215096 GTP + 48.6015 H2O + 0.094738 L-Histidine + 0.290529 L-Isoleucine + 0.195193 Potassium + 0.450531 L-Leucine + 0.343161 L-Lysine + 0.153686 L-Methionine + 0.008675 Magnesium + 0.000223 5,10-Methylenetetrahydrofolate + 0.000691 Manganese + 0.0001 Menaquinol 8 + 0.001831 Nicotinamide adenine dinucleotide + 0.000447 Nicotinamide adenine dinucleotide phosphate + 0.185265 L-Phenylalanine + 0.221055 L-Proline + 0.000223 Pyridoxal 5'-phosphate + 0.000223 Riboflavin C17H20N4O6 + 0.215792 L-Serine + 0.004338 Sulfate + 0.000223 5,6,7,8-Tetrahydrofolate + 0.000223 Thiamine diphosphate + 0.253687 L-Threonine + 0.056843 L-Tryptophan + 0.137896 L-Tyrosine + 0.1 Undecaprenyl-diphospho-N-acetylmuramoyl-(N-acetylglucosamine)-L-ala-D-glu-meso-2,6-diaminopimeloyl-D-ala-D-ala + 0.144104 UTP + 0.423162 L-Valine + 0.000341 Zinc → 53.95 ADP + 53.95 H+ + 53.9457 Phosphate + 0.773903 Diphosphate  (cytosol)

6. Acetolactate synthase
   2-(alpha-Hydroxyethyl)thiamine diphosphate + Pyruvate → (S)-2-Acetolactate + H+ + Thiamine diphosphate  (cytosol)
   Genes: CLOINNGCF_022693485_13565

7. CTP synthase (NH3)
   ATP + Ammonia + UTP → ADP + CTP + H+ + Phosphate  (cytosol)
   Genes: CLOINNGCF_022693485_06375

8. 1 4 dihydroxy 2 naphthoate octaprenyltransferase
   1,4-Dihydroxy-2-naphthoate + Nicotinamide adenine dinucleotide + All-trans-Octaprenyl diphosphate → 2-Demethylmenaquinone 8 + CO2 + Nicotinamide adenine dinucleotide - reduced + Diphosphate  (cytosol)

9. Aldose 1 epimerase
   D-Galactose ⇌ Alpha D galactose  (cytosol)

10. Galactokinase
   Alpha D galactose + ATP → ADP + Alpha-D-Galactose 1-phosphate + H+  (cytosol)
   Genes: CLOINNGCF_022693485_00645

11. Glutamine synthetase
   ATP + L-Glutamate + Ammonia → ADP + L-Glutamine + Phosphate  (cytosol)
   Genes: CLOINNGCF_022693485_07320

12. Carboxylic acid dissociation
   H+ + Bicarbonate ⇌ Carbonic acid  (cytosol)
   Genes: none (spontaneous)

13. Hydroxymethylbilane synthase
   H2O + 4 Porphobilinogen → 4 H+ + Hydroxymethylbilane + 4 Ammonia  (cytosol)

14. NADH oxidase, EC 1.6.3.1, 1.6.3.3
   H+ + Nicotinamide adenine dinucleotide - reduced + O2 → Hydrogen peroxide + Nicotinamide adenine dinucleotide  (cytosol)
   Genes: CLOINNGCF_022693485_01495 and CLOINNGCF_022693485_01500

15. EX_2ameph_e
   2-Aminoethylphosphonate ⇌  (extracellular space)

16. 2  Hydroxymethyl phenol exchange
   2 Hydroxymethyl phenol ⇌  (extracellular space)

17. 2 Phosphoglycolate exchange
   2-Phosphoglycolate ⇌  (extracellular space)

18. EX 3oxoadp LPAREN e RPAREN
   3-Oxoadipate ⇌  (extracellular space)

19. 4-Aminobutanoate exchange
   4-Aminobutanoate ⇌  (extracellular space)

20. Exchange of 4-ammoniobutanal
   4-Aminobutanal ⇌  (extracellular space)

21. 4-Amino-5-hydroxymethyl-2-methylpyrimidin e exchange
   4-Amino-5-hydroxymethyl-2-methylpyrimidine ⇌  (extracellular space)

22. 4-Hydroxy-benzyl alcohol exchange
   4-Hydroxy-benzyl alcohol ⇌  (extracellular space)

23. 5-Dehydro-D-gluconate exchange
   5-Dehydro-D-gluconate ⇌  (extracellular space)

24. L-alanine-L-glutamate exchange
   L-alanine-L-glutamate ⇌  (extracellular space)

25. R  3 Hydroxy 4Z decenic acid exchange
   3 Hydroxy 4Z decenic acid ⇌  (extracellular space)

26. R  3 hydroxydecanoic acid exchange
   3 hydroxydecanoic acid ⇌  (extracellular space)

27. L Arabinitol exchange
   L Arabinitol ⇌  (extracellular space)

28. Acetoacetate exchange
   Acetoacetate ⇌  (extracellular space)

29. Acetaldehyde exchange
   Acetaldehyde ⇌  (extracellular space)

30. N-Acetyl-D-glucosamine exchange
   N-Acetyl-D-glucosamine ⇌  (extracellular space)

31. N-Acetyl-D-mannosamine exchange
   N-Acetyl-D-mannosamine ⇌  (extracellular space)

32. EX actn R LPAREN e RPAREN
   R Acetoin ⇌  (extracellular space)

33. Adenine exchange
   Adenine ⇌  (extracellular space)

34. Ala L asp L exchange
   Ala L asp L ⇌  (extracellular space)

35. Ala L glu L exchange
   Ala L glu L ⇌  (extracellular space)

36. EX_ala_L_thr__L_e
   Ala-L-Thr-L ⇌  (extracellular space)

37. D-Alanine exchange
   D-Alanine ⇌  (extracellular space)

38. L-Alanine exchange
   L-Alanine ⇌  (extracellular space)

39. Ala-gln exchange
   Ala-Gln ⇌  (extracellular space)

40. Ala-His exchange
   Ala-His ⇌  (extracellular space)

41. Ala-leu exchange
   Ala-Leu ⇌  (extracellular space)

42. D-Alanyl-D-alanine exchange
   D-Alanyl-D-alanine ⇌  (extracellular space)

43. L-alanylglycine exchange
   L-alanylglycine ⇌  (extracellular space)

44. N-Acetyl-D-glucosamine(anhydrous)N-Acetylmuramic acid exchange
   N-Acetyl-D-glucosamine(anhydrous)N-Acetylmuramic acid ⇌  (extracellular space)

45. L-Arabinose exchange
   L-Arabinose ⇌  (extracellular space)

46. Arbutin exchange
   Arbutin ⇌  (extracellular space)

47. L-Arginine exchange
   L-Arginine ⇌  (extracellular space)

48. L-Ascorbate exchange
   L-Ascorbate ⇌  (extracellular space)

49. L-Asparagine exchange
   L-Asparagine ⇌  (extracellular space)

50. D-Aspartate exchange
   D-Aspartate ⇌  (extracellular space)

51. L-Aspartate exchange
   L-Aspartate ⇌  (extracellular space)

52. Beta alanyl L alanine exchange
   Beta alanylL alanine ⇌  (extracellular space)

53. Beta alanyl beta alanine exchange
   Beta alanyl beta alanine ⇌  (extracellular space)

54. Beta alanyl L glycine exchange
   Beta alanylL glycine ⇌  (extracellular space)

55. Beta alanyl L leucine exchange
   Beta alanylL leucine ⇌  (extracellular space)

56. Beta Alaninamide exchange
   Beta Alaninamide ⇌  (extracellular space)

57. Biotin exchange
   Biotin ⇌  (extracellular space)

58. Benzoate exchange
   Benzoate ⇌  (extracellular space)

59. Calcium exchange, EC 3.6.3.8
   Calcium ⇌  (extracellular space)

60. Exchange reaction for carnosine
   L-Carnosine ⇌  (extracellular space)

61. Cellobiose exchange
   Cellobiose ⇌  (extracellular space)

62. Cys-Gly exchange
   Cys Gly ⇌  (extracellular space)

63. Choline exchange
   Choline ⇌  (extracellular space)

64. EX chols LPAREN e RPAREN
   Choline sulfate ⇌  (extracellular space)

65. Chorismate exchange
   Chorismate ⇌  (extracellular space)

66. Citrate exchange
   Citrate ⇌  (extracellular space)

67. Chloride exchange
   Chloride ⇌  (extracellular space)

68. CO2 exchange
   CO2 ⇌  (extracellular space)

69. EX co LPAREN e RPAREN
   Carbon monoxide ⇌  (extracellular space)

70. Co2+ exchange
   Co2+ ⇌  (extracellular space)

71. Cu2+ exchange
   Copper ⇌  (extracellular space)

72. L-Cysteine exchange
   L-Cysteine ⇌  (extracellular space)

73. EX_d23hb_e
   2,3-dihydroxybenzoate ⇌  (extracellular space)

74. EX_dachi_e
   Diacetylchitobiose ⇌  (extracellular space)

75. Deoxycytidine exchange
   Deoxycytidine ⇌  (extracellular space)

76. Deoxy D Ribose exchange
   Deoxyribose ⇌  (extracellular space)

77. Exchange of Flavin adenine dinucleotide oxidized
   Flavin adenine dinucleotide oxidized ⇌  (extracellular space)

78. Fe2+ exchange
   Fe2+ ⇌  (extracellular space)

79. Fe3+ exchange
   Iron (Fe3+) ⇌  (extracellular space)

80. Ferrypyoverdine  P putida KT2440 specific  exchange
   Ferrypyoverdine P putida KT2440 specific ⇌  (extracellular space)

81. FMN exchange
   FMN C17H19N4O9P ⇌  (extracellular space)

82. EX fol LPAREN e RPAREN
   Folate ⇌  (extracellular space)

83. D-Fructose exchange
   D-Fructose ⇌  (extracellular space)

84. EX_fuc_e
   L-fuculose ⇌  (extracellular space)

85. Beta D-Galactose exchange
   Beta D-Galactose ⇌  (extracellular space)

86. D-Galactose exchange
   D-Galactose ⇌  (extracellular space)

87. D Galactosamine exchange
   D Galactosamine C6H13NO5 ⇌  (extracellular space)

88. Galactitol exchange
   Galactitol ⇌  (extracellular space)

89. D-Glucosamine exchange
   D-Glucosamine ⇌  (extracellular space)

90. Glycolaldehyde exchange
   Glycolaldehyde ⇌  (extracellular space)

91. D-Glucose exchange
   D-Glucose ⇌  (extracellular space)

92. EX_glc__aD_e
   Alpha D-glucose ⇌  (extracellular space)

93. L-Glutamine exchange
   L-Glutamine ⇌  (extracellular space)

94. L-Glutamate exchange
   L-Glutamate ⇌  (extracellular space)

95. Gly asn L exchange
   Gly asn L ⇌  (extracellular space)

96. Gly asp L exchange
   Gly asp L ⇌  (extracellular space)

97. Gly-cys exchange
   Gly-Cys ⇌  (extracellular space)

98. Glycine exchange
   Glycine ⇌  (extracellular space)

99. EX_gly_gln_e
   Gly-Gln ⇌  (extracellular space)

100. Gly glu L exchange
   Gly glu L ⇌  (extracellular space)

101. EX_gly_leu_e
   Gly-Leu ⇌  (extracellular space)

102. Gly-met exchange
   Gly-Met ⇌  (extracellular space)

103. Gly-Phe exchange
   Gly-Phe ⇌  (extracellular space)

104. Gly pro L exchange
   Gly pro L C7H12N2O3 ⇌  (extracellular space)

105. Gly-tyr exchange
   Gly-Tyr ⇌  (extracellular space)

106. Glycine betaine exchange
   Glycine betaine ⇌  (extracellular space)

107. Glycerol 3-phosphate exchange
   Glycerol 3-phosphate ⇌  (extracellular space)

108. Glycolate exchange
   Glycolate ⇌  (extracellular space)

109. EX_glyglygln_e
   Glycine-glycine-glutamine tripeptide ⇌  (extracellular space)

110. Reduced glutathione exchange
   Reduced glutathione ⇌  (extracellular space)

111. Guanine exchange
   Guanine ⇌  (extracellular space)

112. H2 exchange
   Hydrogen ⇌  (extracellular space)

113. Hydrogen peroxide exchange
   Hydrogen peroxide ⇌  (extracellular space)

114. H2O exchange
   H2O ⇌  (extracellular space)

115. Hydrogen sulfide exchange
   Hydrogen sulfide ⇌  (extracellular space)

116. H+ exchange
   H+ ⇌  (extracellular space)

117. EX_ham_e
   Hydroxylamine ⇌  (extracellular space)

118. L-Histidine exchange
   L-Histidine ⇌  (extracellular space)

119. Hydroquinone exchange
   Hydroquinone ⇌  (extracellular space)

120. Hypoxanthine exchange
   Hypoxanthine ⇌  (extracellular space)

121. L-Isoleucine exchange
   L-Isoleucine ⇌  (extracellular space)

122. Myo-Inositol exchange
   Myo-Inositol ⇌  (extracellular space)

123. EX_istfrnA_e
   Iron bound extracellular staphyloferrin A ⇌  (extracellular space)

124. EX_istfrnB_e
   Iron bound extracellular staphyloferrin B ⇌  (extracellular space)

125. K+ exchange
   Potassium ⇌  (extracellular space)

126. L-Lactate exchange
   L-Lactate ⇌  (extracellular space)

127. Lactose exchange
   Lactose ⇌  (extracellular space)

128. L-Leucine exchange
   L-Leucine ⇌  (extracellular space)

129. L-Lysine exchange
   L-Lysine ⇌  (extracellular space)

130. EX_lysglugly_e
   Lysine-glutamine-glycine tripeptide ⇌  (extracellular space)

131. Alpha Methyl D glucoside exchange
   Alpha Methyl D glucoside ⇌  (extracellular space)

132. L-Malate exchange
   L-Malate ⇌  (extracellular space)

133. Maltose exchange
   Maltose ⇌  (extracellular space)

134. EX malthp LPAREN e RPAREN
   Maltoheptaose ⇌  (extracellular space)

135. Maltohexaose exchange
   Maltohexaose ⇌  (extracellular space)

136. Maltotriose exchange
   Maltotriose ⇌  (extracellular space)

137. D-Mannose exchange
   D-Mannose ⇌  (extracellular space)

138. 2(alpha-D-Mannosyl)-D-glycerate exchange
   2(alpha-D-Mannosyl)-D-glycerate ⇌  (extracellular space)

139. Beta Methylglucoside exchange
   Beta Methylglucoside ⇌  (extracellular space)

140. Methanol exchange
   Methanol ⇌  (extracellular space)

141. Met L ala L exchange
   Met L ala L C8H16N2O3S ⇌  (extracellular space)

142. D-Methionine exchange
   D-Methionine ⇌  (extracellular space)

143. L-Methionine exchange
   L-Methionine ⇌  (extracellular space)

144. L Methionine S oxide exchange
   L Methionine S oxide ⇌  (extracellular space)

145. L-methionine-R-sulfoxide exchange
   L-methionine-R-sulfoxide ⇌  (extracellular space)

146. L-Methionine S-oxide exchange
   L-Methionine Sulfoxide ⇌  (extracellular space)

147. Mg exchange
   Magnesium ⇌  (extracellular space)

148. Mn2+ exchange
   Manganese ⇌  (extracellular space)

149. D-Mannitol exchange
   D-Mannitol ⇌  (extracellular space)

150. Methanesulfonate exchange
   Methanesulfonate ⇌  (extracellular space)

151. (2R,4S)-2-methyl-2,3,3,4-tetrahydroxytetrahydrofuran exchange
   (2R,4S)-2-methyl-2,3,3,4-tetrahydroxytetrahydrofuran ⇌  (extracellular space)

152. Ammonia exchange
   Ammonium ⇌  (extracellular space)

153. Nitrate exchange
   Nitrate ⇌  (extracellular space)

154. O2 exchange
   O2 ⇌  (extracellular space)

155. Ornithine exchange
   Ornithine ⇌  (extracellular space)

156. L-Phenylalanine exchange
   L-Phenylalanine ⇌  (extracellular space)

157. Protoheme exchange
   Protoheme ⇌  (extracellular space)

158. Phosphate exchange
   Phosphate ⇌  (extracellular space)

159. Propanoyl phosphate exchange
   Propanoyl phosphate ⇌  (extracellular space)

160. EX_ppat_e
   Phosphonate ⇌  (extracellular space)

161. L-Proline exchange
   L-Proline ⇌  (extracellular space)

162. L-Prolinylglycine exchange
   L-Prolinylglycine ⇌  (extracellular space)

163. EX_prohisglu_e
   Proline-histidine-glutamine tripeptide ⇌  (extracellular space)

164. Putrescine exchange
   Putrescine ⇌  (extracellular space)

165. Pyoverdine  P putida specific  exchange
   Pyoverdine P putida specific ⇌  (extracellular space)

166. Raffinose exchange
   Raffinose ⇌  (extracellular space)

167. D-Ribose exchange
   D-Ribose ⇌  (extracellular space)

168. Riboflavin exchange
   Riboflavin C17H20N4O6 ⇌  (extracellular space)

169. EX s LPAREN e RPAREN
   Sulfur ⇌  (extracellular space)

170. Salicin exchange
   Salicin ⇌  (extracellular space)

171. D-Sorbitol exchange
   D-Sorbitol ⇌  (extracellular space)

172. Selenate exchange
   Selenate ⇌  (extracellular space)

173. D-Serine exchange
   D-Serine ⇌  (extracellular space)

174. L-Serine exchange
   L-Serine ⇌  (extracellular space)

175. EX_serglugly_e
   Serine-glutamine-glycine tripeptide ⇌  (extracellular space)

176. Selenite exchange
   Selenite ⇌  (extracellular space)

177. Sulfate exchange
   Sulfate ⇌  (extracellular space)

178. Spermidine exchange
   Spermidine ⇌  (extracellular space)

179. EX_stfrnA_e
   Staphyloferrin A ⇌  (extracellular space)

180. EX_stfrnB_e
   Staphyloferrin B ⇌  (extracellular space)

181. Sucrose exchange
   Sucrose ⇌  (extracellular space)

182. Sulfoacetate exchange
   Sulfoacetate ⇌  (extracellular space)

183. EX_tgt_e
   Tagatose ⇌  (extracellular space)

184. Thiamin exchange
   Thiamin ⇌  (extracellular space)

185. L-Threonine exchange
   L-Threonine ⇌  (extracellular space)

186. Thymine exchange
   Thymine ⇌  (extracellular space)

187. EX_tmam_e
   Trimethylamine ⇌  (extracellular space)

188. Trehalose exchange
   Trehalose ⇌  (extracellular space)

189. L-Tryptophan exchange
   L-Tryptophan ⇌  (extracellular space)

190. L-Tyrosine exchange
   L-Tyrosine ⇌  (extracellular space)

191. Uracil exchange
   Uracil ⇌  (extracellular space)

192. Urea exchange
   Urea ⇌  (extracellular space)

193. L-Valine exchange
   L-Valine ⇌  (extracellular space)

194. Xanthine exchange
   Xanthine ⇌  (extracellular space)

195. D-Xylose exchange
   D-Xylose ⇌  (extracellular space)

196. Zinc exchange
   Zinc ⇌  (extracellular space)